Metabolic pathways - Bacillus cereus ATCC 10987 (part 7 of 8)
KEGG pathway bca01100
Organism: Bacillus cereus ATCC 10987 (Prokaryotes > Bacteria > Bacilli > Bacillus)
Derived from the reference map by orthology, which does not show that the pathway is active here.

Further reactions
- Inositol 1-phosphate <=> myo-Inositol. Inositol 1-phosphate + H2O <=> myo-Inositol + Orthophosphate (R01185, EC 3.1.3.25). Catalysed by myo-inositol-1(or 4)-monophosphatase: BCE_4005.
- Links Menaquinol and Menaquinone. 2 Menaquinol + Oxygen + n H+ <=> 2 Menaquinone + 2 H2O + n H+ (R09492, EC 7.1.1.5). Catalysed by cytochrome aa3-600 menaquinol oxidase subunit II: qoxA (BCE_0772); cytochrome aa3-600 menaquinol oxidase subunit I: qoxB (BCE_0771); cytochrome aa3-600 menaquinol oxidase subunit III: qoxC (BCE_0770); cytochrome aa3-600 menaquinol oxidase subunit IV: qoxD (BCE_0769).
- Menaquinone <=> Menaquinol. Menaquinone + H+ + NADH <=> Menaquinol + NAD+ (R02964, EC 1.6.5.2). Catalysed by NAD(P)H dehydrogenase (quinone): BCE_3317, BCE_5095.
- 2-Polyprenyl-6-methoxy-1,4-benzoquinone <=> 2-Polyprenyl-3-methyl-6-methoxy-1,4-benzoquinone. 2-Polyprenyl-6-methoxy-1,4-benzoquinone + S-Adenosyl-L-methionine <=> 2-Polyprenyl-3-methyl-6-methoxy-1,4-benzoquinone + S-Adenosyl-L-homocysteine (R08774). Catalysed by demethylmenaquinone methyltransferase / 2-methoxy-6-polyprenyl-1,4-benzoquinol methylase: menG.
- Links Ubiquinol and Ubiquinone. 2 Ubiquinol + Oxygen + 4 H+ <=> 2 Ubiquinone + 2 H2O + 4 H+ (R11325, EC 7.1.1.7). Catalysed by cytochrome bd ubiquinol oxidase subunit I: cydA (BCE_2021), cydA (BCE_4949), cydA (BCE_5338); cytochrome bd ubiquinol oxidase subunit II: cydB (BCE_2022), BCE_4028, cydB (BCE_4950), BCE_5339.
- L-Homocysteine <=> Hydrogen sulfide. L-Homocysteine + H2O <=> Hydrogen sulfide + Ammonia + 2-Oxobutanoate (R01283, EC 4.4.1.2). Catalysed by cystathionine gamma-lyase / homocysteine desulfhydrase: metC.
- meso-2,6-Diaminoheptanedioate <=> UDP-N-acetylmuramoyl-L-alanyl-gamma-D-glutamyl-meso-2,6-diaminopimelate. ATP + UDP-N-acetylmuramoyl-L-alanyl-D-glutamate + meso-2,6-Diaminoheptanedioate <=> ADP + Orthophosphate + UDP-N-acetylmuramoyl-L-alanyl-gamma-D-glutamyl-meso-2,6-diaminopimelate (R02788, EC 6.3.2.13). Catalysed by UDP-N-acetylmuramoyl-L-alanyl-D-glutamate--2,6-diaminopimelate ligase: murE (BCE_2609), murE (BCE_3960).
- UDP-N-acetylmuramoyl-L-alanyl-gamma-D-glutamyl-meso-2,6-diaminopimelate <=> UDP-N-acetylmuramoyl-L-alanyl-D-glutamyl-6-carboxy-L-lysyl-D-alanyl-D-alanine. ATP + UDP-N-acetylmuramoyl-L-alanyl-gamma-D-glutamyl-meso-2,6-diaminopimelate + D-Alanyl-D-alanine <=> ADP + Orthophosphate + UDP-N-acetylmuramoyl-L-alanyl-D-glutamyl-6-carboxy-L-lysyl-D-alanyl-D-alanine (R04617, EC 6.3.2.10). Catalysed by UDP-N-acetylmuramoyl-tripeptide--D-alanyl-D-alanine ligase: murF (BCE_0266), BCE_2244.
- UDP-N-acetylmuramoyl-L-alanyl-D-glutamyl-6-carboxy-L-lysyl-D-alanyl-D-alanine <=> Undecaprenyl-diphospho-N-acetylmuramoyl-L-alanyl-D-glutamyl-meso-2,6-diaminopimeloyl-D-alanyl-D-alanine. UDP-N-acetylmuramoyl-L-alanyl-D-glutamyl-6-carboxy-L-lysyl-D-alanyl-D-alanine + di-trans,poly-cis-Undecaprenyl phosphate <=> UMP + Undecaprenyl-diphospho-N-acetylmuramoyl-L-alanyl-D-glutamyl-meso-2,6-diaminopimeloyl-D-alanyl-D-alanine (R05630, EC 2.7.8.13). Catalysed by phospho-N-acetylmuramoyl-pentapeptide-transferase: mraY (BCE_3959).
- Undecaprenyl-diphospho-N-acetylmuramoyl-L-alanyl-D-glutamyl-meso-2,6-diaminopimeloyl-D-alanyl-D-alanine <=> Undecaprenyl-diphospho-N-acetylmuramoyl-(N-acetylglucosamine)-L-alanyl-D-glutamyl-meso-2,6-diaminopimeloyl-D-alanyl-D-alanine. Undecaprenyl-diphospho-N-acetylmuramoyl-L-alanyl-D-glutamyl-meso-2,6-diaminopimeloyl-D-alanyl-D-alanine + UDP-N-acetyl-alpha-D-glucosamine <=> Undecaprenyl-diphospho-N-acetylmuramoyl-(N-acetylglucosamine)-L-alanyl-D-glutamyl-meso-2,6-diaminopimeloyl-D-alanyl-D-alanine + UDP (R05032, EC 2.4.1.227). Catalysed by UDP-N-acetylglucosamine--N-acetylmuramyl-(pentapeptide) pyrophosphoryl-undecaprenol N-acetylglucosamine transferase: murG (BCE_3956), murG (BCE_4331).
- Sucrose <=> D-Glucose + D-Fructose. Sucrose + H2O <=> D-Fructose + D-Glucose (R00801, EC 3.2.1.10, 3.2.1.20). Catalysed by oligo-1,6-glucosidase: malL; alpha-glucosidase: BCE_0481.
- alpha,alpha'-Trehalose 6-phosphate <=> D-Glucose. H2O + alpha,alpha'-Trehalose 6-phosphate <=> D-Glucose + D-Glucose 6-phosphate (R00837, EC 3.2.1.93). Catalysed by trehalose-6-phosphate hydrolase: treC (BCE_0700).
- D-Glucuronolactone <=> D-Glucarate. D-Glucuronolactone + NAD+ + 2 H2O <=> D-Glucarate + NADH + H+ (R02957, EC 1.2.1.3). Catalysed by aldehyde dehydrogenase (NAD+): ywdH, aldA, dhaS.
- O-Succinyl-L-homoserine <=> 2-Oxobutanoate. O-Succinyl-L-homoserine + H2O <=> 2-Oxobutanoate + Succinate + Ammonia (R00999, EC 2.5.1.48). Catalysed by cystathionine gamma-synthase: metC.
- O-Succinyl-L-homoserine <=> L-Homocysteine. O-Succinyl-L-homoserine + Hydrogen sulfide <=> L-Homocysteine + Succinate (R01288, EC 2.5.1.48). Catalysed by cystathionine gamma-synthase: metC.
- Indole-3-acetaldehyde <=> Indole-3-acetate. Indole-3-acetaldehyde + NAD+ + H2O <=> Indole-3-acetate + NADH + H+ (R02678, EC 1.2.1.3). Catalysed by aldehyde dehydrogenase (NAD+): ywdH, aldA, dhaS.
- (Indol-3-yl)acetamide <=> Indole-3-acetate. (Indol-3-yl)acetamide + H2O <=> Indole-3-acetate + Ammonia (R03096, EC 3.5.1.4). Catalysed by amidase: BCE_2005, BCE_2143, BCE_2616.
- L-Formylkynurenine <=> Formylanthranilate. L-Formylkynurenine + H2O <=> Formylanthranilate + L-Alanine (R03936, EC 3.7.1.3). Catalysed by kynureninase: kynU.
- Formylanthranilate <=> Anthranilate. Formylanthranilate + H2O <=> Formate + Anthranilate (R00988, EC 3.5.1.9). Catalysed by arylformamidase: BCE_2786.
- Anthranilate <=> L-Kynurenine. L-Kynurenine + H2O <=> Anthranilate + L-Alanine (R00987, EC 3.7.1.3). Catalysed by kynureninase: kynU.
- Anthranilate <=> 3-Hydroxyanthranilate. Anthranilate + FADH2 + Oxygen <=> 3-Hydroxyanthranilate + FAD + H2O (R09517, EC 1.14.14.8). Catalysed by anthranilate 3-monooxygenase (FAD) / 4-hydroxyphenylacetate 3-monooxygenase: BCE_2148.
- 3-Hydroxyanthranilate <=> Cinnavalininate. 2 3-Hydroxyanthranilate + 4 Oxygen <=> Cinnavalininate + 2 Superoxide + 2 Hydrogen peroxide + 2 H+ (R02670, EC 1.11.1.6). Catalysed by catalase: katB (BCE_1261), BCE_3059.
- Nicotinate D-ribonucleotide <=> Nicotinate. Nicotinate D-ribonucleotide + Diphosphate + ADP + Orthophosphate <=> Nicotinate + 5-Phospho-alpha-D-ribose 1-diphosphate + ATP + H2O + H+ (R01724, EC 6.3.4.21). Catalysed by nicotinate phosphoribosyltransferase: BCE_0664, BCE_4831.
- Nicotinate D-ribonucleotide <=> Nicotinate D-ribonucleoside. Nicotinate D-ribonucleotide + H2O <=> Nicotinate D-ribonucleoside + Orthophosphate (R03346, EC 3.1.3.5). Catalysed by 5'-nucleotidase: BCE_4169, BCE_5113; 5'-nucleotidase / UDP-sugar diphosphatase: BCE_3157.
- Nicotinate D-ribonucleoside <=> Nicotinate. Nicotinate D-ribonucleoside + Orthophosphate <=> Nicotinate + alpha-D-Ribose 1-phosphate + H+ (R02295, EC 2.4.2.1). Catalysed by purine-nucleoside phosphorylase: BCE_4155; purine-nucleoside phosphorylase: deoD.
- NAD+ <=> NADP+. ATP + NAD+ <=> ADP + NADP+ (R00104, EC 2.7.1.23). Catalysed by NAD+ kinase: BCE_1321, BCE_4778.
- NAD+ <=> Nicotinamide. NAD+ + Histone N6-acetyl-L-lysine + H2O <=> Nicotinamide + Histone-L-lysine + O-Acetyl-ADP-ribose + H+ (R10633, EC 2.3.1.286). Catalysed by NAD-dependent protein deacetylase/lipoamidase: BCE_3115.
- NAD+ <=> Nicotinamide. NAD+ + Protein N6-acetyl-L-lysine + H2O <=> Nicotinamide + Protein lysine + O-Acetyl-ADP-ribose + H+ (R10634, EC 2.3.1.286). Catalysed by NAD-dependent protein deacetylase/lipoamidase: BCE_3115.
- dGDP <=> dGTP. dGTP + Pyruvate <=> dGDP + Phosphoenolpyruvate (R01858, EC 2.7.1.40). Catalysed by pyruvate kinase: pykA.
- dGDP <=> dGMP. ATP + dGMP <=> ADP + dGDP (R02090, EC 2.7.4.8). Catalysed by guanylate kinase: BCE_3914.
- dCDP <=> dCMP. ATP + dCMP <=> ADP + dCDP (R01665, EC 2.7.4.25). Catalysed by CMP/dCMP kinase: cmk.
- 4-Methyl-2-oxopentanoate <=> L-Leucine. L-Leucine + H2O + NAD+ <=> 4-Methyl-2-oxopentanoate + Ammonia + NADH + H+ (R01088, EC 1.4.1.9). Catalysed by leucine dehydrogenase: BCE_4237.
- Links Enzyme N6-(lipoyl)lysine + 4-Methyl-2-oxopentanoate and [Dihydrolipoyllysine-residue (2-methylpropanoyl)transferase] S-(3-methylbutanoyl)dihydrolipoyllysine. 4-Methyl-2-oxopentanoate + Enzyme N6-(lipoyl)lysine <=> [Dihydrolipoyllysine-residue (2-methylpropanoyl)transferase] S-(3-methylbutanoyl)dihydrolipoyllysine + CO2 (R01702, EC 1.2.4.4). Catalysed by 2-oxoisovalerate dehydrogenase E1 component subunit alpha: bfmbAa; 2-oxoisovalerate dehydrogenase E1 component subunit beta: bfmbAb.
- L-Alanine <=> Pyruvate. L-Alanine + NAD+ + H2O <=> Pyruvate + Ammonia + NADH + H+ (R00396, EC 1.4.1.1). Catalysed by alanine dehydrogenase: ald (BCE_0659), ald (BCE_4758).
- L-Alanine <=> D-Alanine (R00401, EC 5.1.1.1). Catalysed by alanine racemase: dal (BCE_0272), alr (BCE_2163).
- 2,3-Dihydroxytoluene <=> 2-Hydroxy-6-keto-2,4-heptadienoate. 2,3-Dihydroxytoluene + Oxygen <=> 2-Hydroxy-6-keto-2,4-heptadienoate (R04089, EC 1.13.11.2). Catalysed by catechol 2,3-dioxygenase: BCE_3544, BCE_4441.
- Formate <=> CO2. Formate + NAD+ <=> H+ + CO2 + NADH (R00519, EC 1.17.1.9). Catalysed by formate dehydrogenase major subunit: BCE_0655, BCE_3588.
- L-Citrulline <=> L-Arginine. L-Arginine + H2O <=> L-Citrulline + Ammonia (R00552, EC 3.5.3.6). Catalysed by arginine deiminase: arcA (BCE_0472).
- N(omega)-Hydroxyarginine <=> Nitric oxide. 2 N(omega)-Hydroxyarginine + Reduced flavodoxin + 2 Oxygen <=> 2 L-Citrulline + 2 Nitric oxide + Oxidized flavodoxin + 2 H2O (R11713, EC 1.14.14.47). Catalysed by nitric-oxide synthase, bacterial: BCE_5578.
- 4-Guanidinobutanamide <=> 4-Guanidinobutanoate. 4-Guanidinobutanamide + H2O <=> 4-Guanidinobutanoate + Ammonia (R03180, EC 3.5.1.4). Catalysed by amidase: BCE_2005, BCE_2143, BCE_2616.
- L-Arginine <=> D-Arginine (R00567, EC 5.1.1.10). Catalysed by amino-acid racemase: BCE_2253, BCE_4895.
- D-Arginine <=> 5-Guanidino-2-oxopentanoate. D-Arginine + 2-Oxo acid <=> 5-Guanidino-2-oxopentanoate + D-Amino acid (R02924, EC 2.6.1.21). Catalysed by D-alanine transaminase: dat.
- L-Arginine <=> N(omega)-Hydroxyarginine. 2 L-Arginine + 2 Reduced flavodoxin + 2 Oxygen <=> 2 N(omega)-Hydroxyarginine + 2 Oxidized flavodoxin + 2 H2O (R11712, EC 1.14.14.47). Catalysed by nitric-oxide synthase, bacterial: BCE_5578.
- L-Citrulline <=> L-Arginine. 2 L-Arginine + 3 Reduced flavodoxin + 4 Oxygen <=> 2 L-Citrulline + 2 Nitric oxide + 3 Oxidized flavodoxin + 4 H2O (R11711, EC 1.14.14.47). Catalysed by nitric-oxide synthase, bacterial: BCE_5578.
- Indole <=> L-Tryptophan. L-Serine + Indole <=> L-Tryptophan + H2O (R00674, EC 4.2.1.20). Catalysed by tryptophan synthase alpha chain: trpA; tryptophan synthase beta chain: trpB.
- Pyridoxamine phosphate <=> Pyridoxamine. ATP + Pyridoxamine <=> ADP + Pyridoxamine phosphate (R02493, EC 2.7.1.35). Catalysed by pyridoxine kinase: thiD.
- D-Glucono-1,5-lactone <=> beta-D-Glucose. beta-D-Glucose + NAD+ <=> D-Glucono-1,5-lactone + NADH + H+ (R01520, EC 1.1.1.47). Catalysed by glucose 1-dehydrogenase: gdH (BCE_4858).
- D-Glucono-1,5-lactone <=> beta-D-Glucose. beta-D-Glucose + NADP+ <=> D-Glucono-1,5-lactone + NADPH + H+ (R01521, EC 1.1.1.47). Catalysed by glucose 1-dehydrogenase: gdH.
- D-Gluconic acid <=> 6-Phospho-D-gluconate. ATP + D-Gluconic acid <=> ADP + 6-Phospho-D-gluconate (R01737, EC 2.7.1.12). Catalysed by gluconokinase: gntK (BCE_2302), gntK (BCE_3407).
- O-Phospho-L-serine <=> L-Cysteine. O-Phospho-L-serine + Hydrogen sulfide <=> L-Cysteine + Orthophosphate (R07274, EC 2.5.1.47). Catalysed by cysteine synthase: cysK.
- Thiamine <=> 5-(2-Hydroxyethyl)-4-methylthiazole + 4-Amino-5-hydroxymethyl-2-methylpyrimidine. Thiamine + H2O <=> 4-Amino-5-hydroxymethyl-2-methylpyrimidine + 5-(2-Hydroxyethyl)-4-methylthiazole + H+ (R02133, EC 3.5.99.2). Catalysed by thiaminase (transcriptional activator TenA): BCE_0795, tenA (BCE_2629).
- N-Formyl-4-amino-5-aminomethyl-2-methylpyrimidine <=> 4-Amino-5-aminomethyl-2-methylpyrimidine. N-Formyl-4-amino-5-aminomethyl-2-methylpyrimidine + H2O <=> 4-Amino-5-aminomethyl-2-methylpyrimidine + Formate (R11313, EC 3.5.1.-). Catalysed by formylaminopyrimidine deformylase: BCE_0548.
- 4-Amino-5-aminomethyl-2-methylpyrimidine <=> 4-Amino-5-hydroxymethyl-2-methylpyrimidine. 4-Amino-5-aminomethyl-2-methylpyrimidine + H2O <=> 4-Amino-5-hydroxymethyl-2-methylpyrimidine + Ammonia (R09993, EC 3.5.99.2). Catalysed by thiaminase (transcriptional activator TenA): BCE_0795, tenA.
- Tryptamine <=> Indole-3-acetaldehyde. Tryptamine + H2O + Oxygen <=> Indole-3-acetaldehyde + Ammonia + Hydrogen peroxide (R02173, EC 1.4.3.4). Catalysed by monoamine oxidase: BCE_2008, BCE_2098.
- Thymine <=> Thymidine. Thymidine + Orthophosphate <=> Thymine + 2-Deoxy-D-ribose 1-phosphate (R01570, EC 2.4.2.2). Catalysed by pyrimidine-nucleoside phosphorylase: pyn.
- Thymidine <=> dTMP. ATP + Thymidine <=> ADP + dTMP (R01567, EC 2.7.1.21). Catalysed by thymidine kinase: tdk (BCE_5457).
- dTTP <=> dTMP. dTTP + H2O <=> dTMP + Diphosphate (R11323, EC 3.6.1.-). Catalysed by nucleoside triphosphate pyrophosphatase: maF.
- Thymidine <=> dTMP. dTMP + H2O <=> Thymidine + Orthophosphate (R01569, EC 3.1.3.5). Catalysed by 5'-nucleotidase: BCE_4169, BCE_5113; 5'-nucleotidase / UDP-sugar diphosphatase: BCE_3157.
- 7,8-Diaminononanoate <=> 8-Amino-7-(carboxyamino)nonanoate. 7,8-Diaminononanoate + CO2 <=> 8-Amino-7-(carboxyamino)nonanoate (R12933, EC 6.3.3.3). Catalysed by dethiobiotin synthetase: bioD.
- 3-Hydroxypimeloyl-CoA <=> 3-Oxopimeloyl-CoA. 3-Hydroxypimeloyl-CoA + NAD+ <=> 3-Oxopimeloyl-CoA + NADH + H+ (R05305, EC 1.1.1.35). Catalysed by 3-hydroxyacyl-CoA dehydrogenase: BCE_5144.
- 3-Oxopimeloyl-CoA <=> Glutaryl-CoA. 3-Oxopimeloyl-CoA + CoA <=> Glutaryl-CoA + Acetyl-CoA (R05586, EC 2.3.1.16). Catalysed by acetyl-CoA acyltransferase: BCE_5143.
- Biotin <=> Biotinyl-5'-AMP. ATP + Biotin <=> Diphosphate + Biotinyl-5'-AMP (R01074, EC 6.3.4.15). Catalysed by BirA family transcriptional regulator, biotin operon repressor / biotin---[acetyl-CoA-carboxylase] ligase: birA (BCE_1666).
- Biotinyl-5'-AMP <=> Holo-[carboxylase]. Biotinyl-5'-AMP + Apo-[carboxylase] <=> AMP + Holo-[carboxylase] (R05145, EC 6.3.4.15). Catalysed by BirA family transcriptional regulator, biotin operon repressor / biotin---[acetyl-CoA-carboxylase] ligase: birA.
- Urea <=> HCO3-. Urea + 2 H2O <=> HCO3- + 2 Ammonia (R13420, EC 3.5.1.5). Catalysed by urease subunit alpha: ureC (BCE_3662); urease subunit beta: ureB (BCE_3663); urease subunit gamma: ureA (BCE_3664).
- HCO3- <=> CO2. HCO3- + H+ <=> CO2 + H2O (R10092, EC 4.2.1.1). Catalysed by carbonic anhydrase: BCE_4948.
- Starch <=> Dextrin. Starch <=> Dextrin + Maltose (R02112, EC 3.2.1.133). Catalysed by cyclomaltodextrinase / maltogenic alpha-amylase / neopullulanase: BCE_4065.
- Cyclomaltodextrin <=> Maltodextrin. Cyclomaltodextrin + H2O <=> Maltodextrin (R03122, EC 3.2.1.54). Catalysed by cyclomaltodextrinase / maltogenic alpha-amylase / neopullulanase: BCE_4065.
- Maltodextrin <=> Maltose. Maltodextrin + H2O <=> Maltose (R11262, EC 3.2.1.133). Catalysed by cyclomaltodextrinase / maltogenic alpha-amylase / neopullulanase: BCE_4065.
- Maltose <=> D-Glucose. Maltose + H2O <=> 2 D-Glucose (R00028, EC 3.2.1.20). Catalysed by alpha-glucosidase: BCE_0481.
- S-Adenosyl-L-homocysteine <=> S-Inosyl-L-homocysteine. S-Adenosyl-L-homocysteine + H2O <=> S-Inosyl-L-homocysteine + Ammonia (R00193, EC 3.5.4.28). Catalysed by 5-methylthioadenosine/S-adenosylhomocysteine deaminase: BCE_1951.
- Tetrahydrobiopterin <=> 4a-Hydroxytetrahydrobiopterin. L-Phenylalanine + Tetrahydrobiopterin + Oxygen <=> L-Tyrosine + 4a-Hydroxytetrahydrobiopterin (R07211, EC 1.14.16.1). Catalysed by phenylalanine-4-hydroxylase: BCE_4439.
- 4a-Hydroxytetrahydrobiopterin <=> Dihydrobiopterin. 4a-Hydroxytetrahydrobiopterin <=> Dihydrobiopterin + H2O (R04734, EC 4.2.1.96). Catalysed by 4a-hydroxytetrahydrobiopterin dehydratase: BCE_4440.
- Tetrahydrobiopterin <=> 7,8-Dihydrobiopterin. Tetrahydrobiopterin + NADP+ <=> 7,8-Dihydrobiopterin + NADPH + H+ (R11765, EC 1.5.1.3). Catalysed by dihydrofolate reductase: dfrA.
- Naringenin 7-O-beta-D-glucoside <=> Naringin. Naringin + H2O <=> Naringenin 7-O-beta-D-glucoside + beta-L-Rhamnose (R13064, EC 3.2.1.40). Catalysed by alpha-L-rhamnosidase: BCE_2265.
- Tyramine <=> 4-Hydroxyphenylacetaldehyde. Tyramine + H2O + Oxygen <=> 4-Hydroxyphenylacetaldehyde + Ammonia + Hydrogen peroxide (R02382, EC 1.4.3.4). Catalysed by monoamine oxidase: BCE_2008, BCE_2098.
- (2S)-3-Sulfolactaldehyde <=> (S)-3-Sulfolactate. (2S)-3-Sulfolactaldehyde + NAD+ + H2O <=> (S)-3-Sulfolactate + NADH + H+ (R11677, EC 1.2.1.97). Catalysed by 3-sulfolactaldehyde dehydrogenase: BCE_2323.
- N-Acylsphingosine <=> Sphingomyelin. Sphingomyelin + H2O <=> N-Acylsphingosine + Choline phosphate (R02541, EC 3.1.4.12). Catalysed by sphingomyelin phosphodiesterase: spH (BCE_0745).
- Reduced FMN <=> FMN. Reduced FMN + NADP+ <=> FMN + NADPH + H+ (R05706, EC 1.5.1.38). Catalysed by FMN reductase (NADPH): BCE_1736.
- S-(Hydroxymethyl)glutathione <=> S-Formylglutathione. S-(Hydroxymethyl)glutathione + NAD+ <=> S-Formylglutathione + NADH + H+ (R06983, EC 1.1.1.284). Catalysed by S-(hydroxymethyl)glutathione dehydrogenase / alcohol dehydrogenase: adhB.
- Molybdoenzyme molybdenum cofactor <=> Guanylyl molybdenum cofactor. Molybdoenzyme molybdenum cofactor + GTP <=> Guanylyl molybdenum cofactor + Diphosphate (R11581, EC 2.7.7.77). Catalysed by molybdenum cofactor guanylyltransferase: BCE_4908.
- Dopamine <=> 3,4-Dihydroxyphenylacetaldehyde. Dopamine + H2O + Oxygen <=> 3,4-Dihydroxyphenylacetaldehyde + Ammonia + Hydrogen peroxide (R04300, EC 1.4.3.4). Catalysed by monoamine oxidase: BCE_2008, BCE_2098.
- Dopamine <=> 3-Methoxytyramine. S-Adenosyl-L-methionine + Dopamine <=> S-Adenosyl-L-homocysteine + 3-Methoxytyramine (R04301, EC 2.1.1.6). Catalysed by catechol O-methyltransferase: BCE_2045.
- 3-Methoxytyramine <=> 3-Methoxy-4-hydroxyphenylacetaldehyde. 3-Methoxytyramine + H2O + Oxygen <=> 3-Methoxy-4-hydroxyphenylacetaldehyde + Hydrogen peroxide + Ammonia (R04890, EC 1.4.3.4). Catalysed by monoamine oxidase: BCE_2008, BCE_2098.
- Homovanillate <=> 3,4-Dihydroxyphenylacetate. S-Adenosyl-L-methionine + 3,4-Dihydroxyphenylacetate <=> S-Adenosyl-L-homocysteine + Homovanillate (R03304, EC 2.1.1.6). Catalysed by catechol O-methyltransferase: BCE_2045.
- 5-Oxoproline <=> L-Glutamate. ATP + 5-Oxoproline + 2 H2O <=> ADP + Orthophosphate + L-Glutamate (R00251, EC 3.5.2.9). Catalysed by 5-oxoprolinase (ATP-hydrolysing) subunit A: BCE_3119.
- Propanoate <=> Propanoyl-CoA. ATP + Propanoate + CoA <=> AMP + Diphosphate + Propanoyl-CoA (R00925, EC 6.2.1.1). Catalysed by acetyl-CoA synthetase: BCE_2554, BCE_4781, acsA.
- Propanoate <=> Propanoyl phosphate. ATP + Propanoate <=> ADP + Propanoyl phosphate (R01353, EC 2.7.2.1). Catalysed by acetate kinase: ackA.
- D-Galactosamine 6-phosphate <=> D-Tagatose 6-phosphate. D-Galactosamine 6-phosphate + H2O <=> D-Tagatose 6-phosphate + Ammonia (R08365, EC 3.5.99.-). Catalysed by D-galactosamine 6-phosphate deaminase/isomerase: BCE_1904.
- D-Tagatose 6-phosphate <=> D-Tagatose 1,6-bisphosphate. D-Tagatose 6-phosphate + ATP <=> D-Tagatose 1,6-bisphosphate + ADP (R03236, EC 2.7.1.11, 2.7.1.144). Catalysed by 6-phosphofructokinase 1: pfk; tagatose 6-phosphate kinase: lacC (BCE_1907).
- D-Tagatose 1,6-bisphosphate <=> D-Glyceraldehyde 3-phosphate. D-Tagatose 1,6-bisphosphate <=> Glycerone phosphate + D-Glyceraldehyde 3-phosphate (R01069, EC 4.1.2.40). Catalysed by tagatose 1,6-diphosphate aldolase GatY/KbaY: gatY (BCE_1906).
- D-Tagatose 6-phosphate <=> D-Tagatose 1,6-bisphosphate. CTP + D-Tagatose 6-phosphate <=> CDP + D-Tagatose 1,6-bisphosphate (R03237, EC 2.7.1.11). Catalysed by 6-phosphofructokinase 1: pfk.
- D-Tagatose 6-phosphate <=> D-Tagatose 1,6-bisphosphate. UTP + D-Tagatose 6-phosphate <=> UDP + D-Tagatose 1,6-bisphosphate (R03238, EC 2.7.1.11). Catalysed by 6-phosphofructokinase 1: pfk.
- D-Tagatose 6-phosphate <=> D-Tagatose 1,6-bisphosphate. ITP + D-Tagatose 6-phosphate <=> IDP + D-Tagatose 1,6-bisphosphate (R03239, EC 2.7.1.11). Catalysed by 6-phosphofructokinase 1: pfk.
- myo-Inositol 4-phosphate <=> myo-Inositol. myo-Inositol 4-phosphate + H2O <=> myo-Inositol + Orthophosphate (R01186, EC 3.1.3.25). Catalysed by myo-inositol-1(or 4)-monophosphatase: BCE_4005.
- Agmatine <=> N-Carbamoylputrescine. Agmatine + H2O <=> N-Carbamoylputrescine + Ammonia (R01416, EC 3.5.3.12). Catalysed by agmatine deiminase: BCE_3505.
- 4-Aminobutyraldehyde <=> 4-Aminobutanoate. 4-Aminobutyraldehyde + NADP+ + H2O <=> 4-Aminobutanoate + NADPH + H+ (R01986, EC 1.2.1.3). Catalysed by aldehyde dehydrogenase (NAD+): ywdH, aldA, dhaS.
- 4-Aminobutyraldehyde <=> 4-Aminobutanoate. 4-Aminobutyraldehyde + NAD+ + H2O <=> 4-Aminobutanoate + NADH + H+ (R02549, EC 1.2.1.3). Catalysed by aldehyde dehydrogenase (NAD+): ywdH, aldA, dhaS.
- Putrescine <=> N-Acetylputrescine. Acetyl-CoA + Putrescine <=> CoA + N-Acetylputrescine (R01154, EC 2.3.1.57). Catalysed by diamine N-acetyltransferase: BCE_1060, BCE_2102, bltD (BCE_2712), BCE_4913, speG (BCE_5220).
- 5-Hydroxy-N-formylkynurenine <=> 5-Hydroxykynurenine. 5-Hydroxy-N-formylkynurenine + H2O <=> 5-Hydroxykynurenine + Formate (R04911, EC 3.5.1.9). Catalysed by arylformamidase: BCE_2786.
- L-Noradrenaline <=> 3,4-Dihydroxymandelaldehyde. L-Noradrenaline + H2O + Oxygen <=> 3,4-Dihydroxymandelaldehyde + Ammonia + Hydrogen peroxide (R02532, EC 1.4.3.4). Catalysed by monoamine oxidase: BCE_2008, BCE_2098.
- 3,4-Dihydroxymandelaldehyde <=> L-Adrenaline. L-Adrenaline + H2O + Oxygen <=> 3,4-Dihydroxymandelaldehyde + Methylamine + Hydrogen peroxide (R02919, EC 1.4.3.4). Catalysed by monoamine oxidase: BCE_2008, BCE_2098.
- L-Adrenaline <=> L-Metanephrine. S-Adenosyl-L-methionine + L-Adrenaline <=> S-Adenosyl-L-homocysteine + L-Metanephrine (R02920, EC 2.1.1.6). Catalysed by catechol O-methyltransferase: BCE_2045.
- L-Metanephrine <=> 3-Methoxy-4-hydroxyphenylglycolaldehyde. L-Metanephrine + H2O + Oxygen <=> 3-Methoxy-4-hydroxyphenylglycolaldehyde + Hydrogen peroxide + Methylamine (R04894, EC 1.4.3.4). Catalysed by monoamine oxidase: BCE_2008, BCE_2098.
- 3,4-Dihydroxymandelaldehyde <=> 3,4-Dihydroxyphenylethyleneglycol. 3,4-Dihydroxyphenylethyleneglycol + NAD+ <=> 3,4-Dihydroxymandelaldehyde + NADH + H+ (R04880, EC 1.1.1.1). Catalysed by alcohol dehydrogenase: BCE_2252, BCE_2604, BCE_3521; S-(hydroxymethyl)glutathione dehydrogenase / alcohol dehydrogenase: adhB; acetaldehyde dehydrogenase / alcohol dehydrogenase: BCE_4453; alcohol dehydrogenase, propanol-preferring: BCE_2296.
- 3,4-Dihydroxyphenylethyleneglycol <=> 3-Methoxy-4-hydroxyphenylethyleneglycol. S-Adenosyl-L-methionine + 3,4-Dihydroxyphenylethyleneglycol <=> S-Adenosyl-L-homocysteine + 3-Methoxy-4-hydroxyphenylethyleneglycol (R04881, EC 2.1.1.6). Catalysed by catechol O-methyltransferase: BCE_2045.
- 3,4-Dihydroxymandelate <=> 3-Methoxy-4-hydroxymandelate. S-Adenosyl-L-methionine + 3,4-Dihydroxymandelate <=> S-Adenosyl-L-homocysteine + 3-Methoxy-4-hydroxymandelate (R04887, EC 2.1.1.6). Catalysed by catechol O-methyltransferase: BCE_2045.
- L-Noradrenaline <=> L-Normetanephrine. S-Adenosyl-L-methionine + L-Noradrenaline <=> S-Adenosyl-L-homocysteine + L-Normetanephrine (R02534, EC 2.1.1.6). Catalysed by catechol O-methyltransferase: BCE_2045.
- L-Normetanephrine <=> 3-Methoxy-4-hydroxyphenylglycolaldehyde. L-Normetanephrine + H2O + Oxygen <=> 3-Methoxy-4-hydroxyphenylglycolaldehyde + Ammonia + Hydrogen peroxide (R04893, EC 1.4.3.4). Catalysed by monoamine oxidase: BCE_2008, BCE_2098.
- L-Glutamate 5-semialdehyde <=> L-Glutamate. L-Glutamate 5-semialdehyde + NAD+ + H2O <=> L-Glutamate + NADH + H+ (R00245, EC 1.2.1.88). Catalysed by 1-pyrroline-5-carboxylate dehydrogenase: BCE_0338.
- 3'-Phosphoadenylyl sulfate <=> Adenylyl sulfate. 3'-Phosphoadenylyl sulfate + H2O <=> Adenylyl sulfate + Orthophosphate (R00508, EC 3.1.3.7). Catalysed by bifunctional oligoribonuclease and PAP phosphatase NrnA: BCE_4738.
- sn-Glycerol 3-phosphate <=> Glycerone phosphate. sn-Glycerol 3-phosphate + NAD+ <=> Glycerone phosphate + NADH + H+ (R00842, EC 1.1.1.94). Catalysed by glycerol-3-phosphate dehydrogenase (NAD(P)+): gpsA (BCE_1632).
- sn-Glycerol 3-phosphate <=> Glycerone phosphate. sn-Glycerol 3-phosphate + NADP+ <=> Glycerone phosphate + NADPH + H+ (R00844, EC 1.1.1.94). Catalysed by glycerol-3-phosphate dehydrogenase (NAD(P)+): gpsA.
- sn-Glycerol 3-phosphate <=> Glycerol. ATP + Glycerol <=> ADP + sn-Glycerol 3-phosphate (R00847, EC 2.7.1.30). Catalysed by glycerol kinase: glpK (BCE_1125).
- sn-Glycerol 3-phosphate <=> Glycerone phosphate. sn-Glycerol 3-phosphate + FAD <=> Glycerone phosphate + FADH2 (R00848, EC 1.1.5.3). Catalysed by glycerol-3-phosphate dehydrogenase: glpD (BCE_1126).
- sn-Glycerol 3-phosphate <=> 1-Acyl-sn-glycerol 3-phosphate. Acyl phosphate + sn-Glycerol 3-phosphate <=> 1-Acyl-sn-glycerol 3-phosphate + Orthophosphate (R12241, EC 2.3.1.275). Catalysed by acyl phosphate:glycerol-3-phosphate acyltransferase: BCE_3624.
- 1,2-Diacyl-sn-glycerol <=> Phosphatidate. ATP + 1,2-Diacyl-sn-glycerol <=> ADP + Phosphatidate (R02240, EC 2.7.1.107). Catalysed by diacylglycerol kinase (ATP): BCE_0352.
- 1,2-Diacyl-sn-glycerol <=> 3-D-Glucosyl-1,2-diacylglycerol. UDP-glucose + 1,2-Diacyl-sn-glycerol <=> UDP + 3-D-Glucosyl-1,2-diacylglycerol (R02689, EC 2.4.1.315). Catalysed by processive 1,2-diacylglycerol beta-glucosyltransferase: BCE_0565.
- 3-D-Glucosyl-1,2-diacylglycerol <=> Diglucosyldiacylglycerol. 3-D-Glucosyl-1,2-diacylglycerol + UDP-glucose <=> Diglucosyldiacylglycerol + UDP (R04377, EC 2.4.1.315). Catalysed by processive 1,2-diacylglycerol beta-glucosyltransferase: BCE_0565.
- Diglucosyldiacylglycerol <=> Glycerophosphoglycoglycerolipid. Phosphatidylglycerol + Diglucosyldiacylglycerol <=> 1,2-Diacyl-sn-glycerol + Glycerophosphoglycoglycerolipid (R05081, EC 2.7.8.20). Catalysed by lipoteichoic acid synthase: BCE_1538, BCE_2987, BCE_3797, BCE_5348.
- alpha-Kojibiosyldiacylglycerol <=> Glycerophosphoglycoglycerolipid. Phosphatidylglycerol + alpha-Kojibiosyldiacylglycerol <=> 1,2-Diacyl-sn-glycerol + Glycerophosphoglycoglycerolipid (R10849, EC 2.7.8.20). Catalysed by lipoteichoic acid synthase: BCE_1538, BCE_2987, BCE_3797, BCE_5348.
- N-Acetyl-D-glucosamine 6-phosphate <=> D-Glucosamine 6-phosphate. N-Acetyl-D-glucosamine 6-phosphate + H2O <=> D-Glucosamine 6-phosphate + Acetate (R02059, EC 3.5.1.25). Catalysed by N-acetylglucosamine-6-phosphate deacetylase: nagA (BCE_1905), nagA (BCE_4122).
- N-Acetyl-D-glucosamine 6-phosphate <=> N-Acetylmuramic acid 6-phosphate. (R)-Lactate + N-Acetyl-D-glucosamine 6-phosphate <=> N-Acetylmuramic acid 6-phosphate + H2O (R08555, EC 4.2.1.126). Catalysed by N-acetylmuramic acid 6-phosphate etherase: BCE_0913.
- 3-(Methylthio)propanoate <=> 1,2-Dihydroxy-5-(methylthio)pent-1-en-3-one. 1,2-Dihydroxy-5-(methylthio)pent-1-en-3-one + Oxygen <=> 3-(Methylthio)propanoate + Formate + CO (R07363, EC 1.13.11.53). Catalysed by 1,2-dihydroxy-3-keto-5-methylthiopentene dioxygenase: BCE_4106.
- CDP-diacylglycerol <=> Phosphatidylglycerophosphate. CDP-diacylglycerol + sn-Glycerol 3-phosphate <=> CMP + Phosphatidylglycerophosphate (R01801, EC 2.7.8.5). Catalysed by CDP-diacylglycerol---glycerol-3-phosphate 3-phosphatidyltransferase: pgsA (BCE_3816).
- Phosphatidylglycerophosphate <=> Phosphatidylglycerol. Phosphatidylglycerophosphate + H2O <=> Phosphatidylglycerol + Orthophosphate (R02029, EC 3.1.3.27). Catalysed by phosphatidylglycerophosphatase: BCE_4417.
- Cardiolipin <=> Phosphatidylglycerol. 2 Phosphatidylglycerol <=> Cardiolipin + Glycerol (R07390, EC 2.7.8.-). Catalysed by cardiolipin synthase A/B: cls (BCE_0694), cls (BCE_1312), BCE_1869, BCE_2123, BCE_5477.
- D-Glucose 6-phosphate <=> D-Glucose. ATP + D-Glucose <=> ADP + D-Glucose 6-phosphate (R00299, EC 2.7.1.2). Catalysed by glucokinase: BCE_1908, glcK.
- D-Glucose 6-phosphate <=> D-Fructose 6-phosphate (R00771, EC 5.3.1.9). Catalysed by glucose-6-phosphate isomerase: pgi.
- D-Ornithine <=> 5-Amino-2-oxopentanoic acid. D-Ornithine + 2-Oxo acid <=> 5-Amino-2-oxopentanoic acid + D-Amino acid (R02459, EC 2.6.1.21). Catalysed by D-alanine transaminase: dat.
- Cys-Gly <=> Glycine + L-Cysteine. Cys-Gly + H2O <=> L-Cysteine + Glycine (R00899, EC 3.4.11.1, 3.4.13.-). Catalysed by leucyl aminopeptidase: pepA (BCE_5060); dipeptidase D: pepD (BCE_2527).
- R-S-Cysteinylglycine <=> S-Substituted L-cysteine. R-S-Cysteinylglycine + H2O <=> S-Substituted L-cysteine + Glycine (R04951, EC 3.4.11.1, 3.4.13.-). Catalysed by leucyl aminopeptidase: pepA; dipeptidase D: pepD.
- Glutathione disulfide <=> Glutathione. Hydrogen peroxide + 2 Glutathione <=> Glutathione disulfide + 2 H2O (R00274, EC 1.11.1.9). Catalysed by glutathione peroxidase: bsaA (BCE_2202).
- L-Fuculose 1-phosphate <=> Glycerone phosphate. L-Fuculose 1-phosphate <=> Glycerone phosphate + (S)-Lactaldehyde (R02262, EC 4.1.2.17). Catalysed by L-fuculose-phosphate aldolase: fucA.
